One subsystem of SR_RA (itsamit/BovineGut), a genome-scale metabolic model of an organism or community that the file does not name: 3 reactions and 1 gene.
The model file names no subsystems; reactions are grouped by the subsystem or pathway that their identifiers have in BiGG, VMH, KEGG or MetaCyc, so a group may be only a fragment of its pathway.

reaction | equation | compartment | EC | gene rule | PMID
rxn07680 | 3-Hydroxy-OPC8-CoA + NAD ⇌ 3-Oxo-OPC8-CoA + NADH + H+ | c0ra | 1.1.1.211, 1.1.1.35 | fig|6666666.1104744.peg.2092 | -
rxn07688 | 3-Hydroxy-OPC4-CoA + NAD ⇌ 3-Oxo-OPC4-CoA + NADH + H+ | c0ra | 1.1.1.211, 1.1.1.35 | fig|6666666.1104744.peg.2092 | -
rxn07684 | 3-Hydroxy-OPC6-CoA + NAD ⇌ 3-Oxo-OPC6-CoA + NADH + H+ | c0ra | 1.1.1.211, 1.1.1.35 | fig|6666666.1104744.peg.2092 | -

Subsystem: alpha-Linolenic acid metabolism